AGORA2 Salmonella enterica subsp enterica serovar Newport str SH111077: Ubiquinone and other terpenoid-quinone biosynthesis
Organism: Salmonella enterica subsp enterica serovar Newport str SH111077
23 reactions and 19 genes.

1. oxidoreductase, EC 1.14.13.-
   2-Octaprenyl-3-methyl-6-methoxy-1,4-benzoquinone + Nicotinamide adenine dinucleotide phosphate - reduced + O2 → Water + Nicotinamide adenine dinucleotide phosphate + 2-Octaprenyl-3-methyl-5-hydroxy-6-methoxy-1,4-benzoquinone  (cytosol)
   Genes: 1275974.3.3309_16.peg or 1275974.3.3926_16.peg

2. 3-demethylubiquinone-9 3-o-methyltransferase, EC 2.1.1.64
   S-Adenosyl-L-methionine + 2-Octaprenyl-3-methyl-5-hydroxy-6-methoxy-1,4-benzoquinone ⇌ S-Adenosyl-L-homocysteine + Ubiquinone-8  (cytosol)
   Genes: 1275974.3.1110_11.peg or 1275974.3.1110_11.peg or 1275974.3.2937_11.peg or 1275974.3.2937_11.peg

3. S-adenosylmethione:2-demthylmenaquinone methyltransferase (menaquinone 8)
   2-Demethylmenaquinone 8 + S-Adenosyl-L-methionine ⇌ S-Adenosyl-L-homocysteine + proton + Menaquinone 8  (cytosol)
   Genes: 1275974.3.4306.peg

4. S-adenosylmethione:2-demthylmenaquinole methyltransferase (menaquinone 8), EC 2.1.1.163
   2-Demethylmenaquinol 8 + S-Adenosyl-L-methionine → S-Adenosyl-L-homocysteine + proton + Menaquinol 8  (cytosol)

5. Chorismate pyruvate lyase, EC 4.1.3.40
   chorismate → 4-hydroxybenzoate + Pyruvate  (cytosol)
   Genes: 1275974.3.4529_1.peg

6. Hydroxybenzoate octaprenyltransferase, EC 2.5.1.39
   4-hydroxybenzoate + all-trans-Octaprenyl diphosphate → 3-Octaprenyl-4-hydroxybenzoate + Diphosphate  (cytosol)
   Genes: 1275974.3.4530_4.peg

7. Octaprenyl-hydroxybenzoate decarboxylase, EC 4.1.1.-
   3-Octaprenyl-4-hydroxybenzoate + proton → 2-Octaprenylphenol + Carbon dioxide  (cytosol)
   Genes: 1275974.3.4314_6.peg

8. 2-Octaprenylphenol hydroxylase (anaerobic)
   2-Octaprenylphenol + 2 ATP + 3 Water + Nicotinamide adenine dinucleotide → 2-Octaprenyl-6-hydroxyphenol + 2 ADP + 3 proton + Nicotinamide adenine dinucleotide - reduced + 2 hydrogenphosphate  (cytosol)

9. 2-octaprenyl-6-hydroxyphenol methylase, EC 2.1.1.222, 2.1.1.64
   2-Octaprenyl-6-hydroxyphenol + S-Adenosyl-L-methionine → 2-Octaprenyl-6-methoxyphenol + S-Adenosyl-L-homocysteine + proton  (cytosol)
   Genes: 1275974.3.1110_11.peg or 1275974.3.1110_11.peg or 1275974.3.2937_11.peg or 1275974.3.2937_11.peg

10. 2-octaprenyl-6-methoxyphenol hydroxylase, EC 1.14.13.-
   2-Octaprenyl-6-methoxyphenol + O2 → 2-Octaprenyl-6-methoxy-1,4-benzoquinone + Water  (cytosol)
   Genes: 1275974.3.3311.peg

11. 2-octaprenyl-6-methoxyphenol hydroxylase (anaerobic), EC 1.14.13.-
   2-Octaprenyl-6-methoxyphenol + 2 ATP + 3 Water + Nicotinamide adenine dinucleotide → 2-Octaprenyl-6-methoxy-1,4-benzoquinol + 2 ADP + 3 proton + Nicotinamide adenine dinucleotide - reduced + 2 hydrogenphosphate  (cytosol)

12. 2-Octaprenyl-6-methoxy-benzoquinol methylase, EC 2.1.1.201
   2-Octaprenyl-6-methoxy-1,4-benzoquinol + S-Adenosyl-L-methionine → 2-Octaprenyl-3-methyl-6-methoxy- 1,4-benzoquinol + S-Adenosyl-L-homocysteine + proton  (cytosol)

13. 2-Octaprenyl-3-methyl-6-methoxy-1,4-benzoquinol hydroxylase (anaerobic), EC 1.14.13.-
   2-Octaprenyl-3-methyl-6-methoxy- 1,4-benzoquinol + 2 ATP + 3 Water + Nicotinamide adenine dinucleotide → 2-Octaprenyl-3-methyl-5-hydroxy-6-methoxy-1,4-benzoquinol + 2 ADP + 3 proton + Nicotinamide adenine dinucleotide - reduced + 2 hydrogenphosphate  (cytosol)

14. 3-Dimethylubiquinonol 3-methyltransferase, EC 2.1.1.64
   2-Octaprenyl-3-methyl-5-hydroxy-6-methoxy-1,4-benzoquinol + S-Adenosyl-L-methionine → S-Adenosyl-L-homocysteine + proton + Ubiquinol-8  (cytosol)

15. isochorismate synthase, EC 5.4.99.6
   chorismate ⇌ Isochorismate  (cytosol)
   Genes: 1275974.3.2903.peg

16. 2-succinyl-5-enolpyruvyl-6-hydroxy-3-cyclohexene-1-carboxylic-acid synthase, EC 2.2.1.9
   2-Oxoglutarate + proton + Isochorismate → 2-Succinyl-5-enolpyruvyl-6-hydroxy-3-cyclohexene-1-carboxylate + Carbon dioxide  (cytosol)
   Genes: 1275974.3.2904.peg

17. 2-succinyl-6-hydroxy-2,4-cyclohexadiene-1-carboxylate synthase, EC 4.2.99.20
   2-Succinyl-5-enolpyruvyl-6-hydroxy-3-cyclohexene-1-carboxylate → 2-Succinyl-6-hydroxy-2,4-cyclohexadiene-1-carboxylate + Pyruvate  (cytosol)
   Genes: 1275974.3.2905.peg

18. O-succinylbenzoate-CoA synthase, EC 4.2.1.-
   2-Succinyl-6-hydroxy-2,4-cyclohexadiene-1-carboxylate → Water + o-Succinylbenzoate  (cytosol)
   Genes: 1275974.3.2907.peg

19. o-succinylbenzoate-CoA ligase, EC 6.2.1.26
   ATP + Coenzyme A + o-Succinylbenzoate → AMP + Diphosphate + O-Succinylbenzoyl-CoA  (cytosol)
   Genes: 1275974.3.2908.peg

20. 1,4-dihydroxy-2-naphthoyl-CoA synthase
   proton + O-Succinylbenzoyl-CoA → 1,4-Dihydroxy-2-naphthoyl-CoA + Water  (cytosol)
   Genes: G206_RS38255 or G206_RS27975

21. 1,4-dihydroxy-2-naphthoyl-CoA hydrolase
   1,4-Dihydroxy-2-naphthoyl-CoA + Water → Coenzyme A + 1,4-Dihydroxy-2-naphthoate + proton  (cytosol)
   Genes: 1275974.3.2300.peg

22. 1,4-dihydroxy-2-naphthoate octaprenyltransferase
   1,4-Dihydroxy-2-naphthoate + all-trans-Octaprenyl diphosphate → 2-Demethylmenaquinone 8 + Carbon dioxide + proton + Diphosphate  (cytosol)
   Genes: 1275974.3.3650.peg

23. naphthoate synthase, EC 4.1.3.36
   O-Succinylbenzoyl-CoA → Coenzyme A + 1,4-Dihydroxy-2-naphthoate  (cytosol)
   Genes: 1275974.3.2906.peg

Genes: 1275974.3.3309_16.peg, 1275974.3.3926_16.peg, 1275974.3.3311.peg, 1275974.3.4306.peg, 1275974.3.4529_1.peg, 1275974.3.3650.peg, G206_RS38255, G206_RS27975, 1275974.3.1110_11.peg, 1275974.3.2937_11.peg, 1275974.3.4530_4.peg, 1275974.3.2903.peg, 1275974.3.2300.peg, 1275974.3.2906.peg, 1275974.3.4314_6.peg, 1275974.3.2904.peg, 1275974.3.2905.peg, 1275974.3.2908.peg, 1275974.3.2907.peg